AGORA2 Escherichia coli TA206: Drug metabolism (part 1 of 2)
Organism: Escherichia coli TA206
185 reactions and 5 genes.

- 1-hydroxy S-ibuprofen-glucuronide + H2O -> 1-hydroxy S-ibuprofen + D-glucuronate + H+ in the cytosol. 1-hydroxy S-ibuprofen beta-glucuronidase, encoded by 656440.3.1455_56.peg or 656440.3.1456_56.peg.
- 1-OH-midazolam-glucuronide + H2O -> 1-OH-midazolam + D-glucuronate in the cytosol. 1-OH-midazolam-glucuronide beta-glucuronidase, encoded by 656440.3.1455_56.peg or 656440.3.1456_56.peg.
- 2-hydroxy-atorvastatin-acyl-glucuronide + H2O -> 2-hydroxy-atorvastatin-acid / ortho-hydroxy-atorvastatin acid + D-glucuronate + H+ in the cytosol. 2-hydroxy-atorvastatin-acyl-glucuronide beta-glucuronidase, encoded by 656440.3.1455_56.peg or 656440.3.1456_56.peg.
- 2-hydroxy-atorvastatin-lactone-glucuronide + H2O -> 2-hydroxy-atorvastatin-lactone / ortho-hydroxy-atorvastatin lactone + D-glucuronate in the cytosol. 2-hydroxy-atorvastatin-lactone-glucuronide beta-glucuronidase, encoded by 656440.3.1455_56.peg or 656440.3.1456_56.peg.
- 2-hydroxy S-ibuprofen-glucuronide + H2O -> 2-hydroxy-S-ibuprofen + D-glucuronate + H+ in the cytosol. 2-hydroxy-S-ibuprofen beta-glucuronidase, encoded by 656440.3.1455_56.peg or 656440.3.1456_56.peg.
- 2-Hydroxy Carbamazepine Glucuronide + H2O -> 2-Hydroxycarbamazepine + D-glucuronate in the cytosol. 2-Hydroxy Carbamazepine Glucuronide beta-glucuronidase, encoded by 656440.3.1455_56.peg or 656440.3.1456_56.peg.
- 2-Hydroxymetronidazole Glucuronide + H2O -> 2-Hydroxymetronidazole + D-glucuronate in the cytosol. 2-Hydroxymetronidazole Glucuronide beta-glucuronidase, encoded by 656440.3.1455_56.peg or 656440.3.1456_56.peg.
- 3-hydroxy S-ibuprofen-glucuronide + H2O -> 3-hydroxy S-ibuprofen + D-glucuronate + H+ in the cytosol. 3-hydroxy S-ibuprofen beta-glucuronidase, encoded by 656440.3.1455_56.peg or 656440.3.1456_56.peg.
- 3-Hydroxy Carbamazepine Glucuronide + H2O -> 3-Hydroxycarbamazepine + D-glucuronate in the cytosol. 3-Hydroxy Carbamazepine Glucuronide beta-glucuronidase, encoded by 656440.3.1455_56.peg or 656440.3.1456_56.peg.
- 3-Hydroxydesloratadine Glucuronide + H2O -> 3-Hydroxydesloratadine + D-glucuronate in the cytosol. 3-Hydroxydesloratadine Glucuronide beta-glucuronidase, encoded by 656440.3.1455_56.peg or 656440.3.1456_56.peg.
- 3-Hydroxy N-Desethylamiodarone Glucuronide (3-Hydroxy_MDEA_Glc) (M15) + H2O -> 3-Hydroxy N-Desethylamiodarone (3-Hydroxy_MDEA) (M8) + D-glucuronate in the cytosol. 3-Hydroxy N-Desethylamiodarone Glucuronide (3-Hydroxy_MDEA_Glc) (M15) beta-glucuronidase, encoded by 656440.3.1455_56.peg or 656440.3.1456_56.peg.
- 3-Hydroxymorphinan O-Glucuronide + H2O -> 3-Hydroxymorphinan + D-glucuronate in the cytosol. 3-Hydroxymorphinan O-Glucuronide beta-glucuronidase, encoded by 656440.3.1455_56.peg or 656440.3.1456_56.peg.
- 4-Dehydroxytempol 1-O-Glucuronide + H2O -> 4-Dehydroxytempol + D-glucuronate + H+ in the cytosol. 4-Dehydroxytempol 1-O-Glucuronide beta-glucuronidase, encoded by 656440.3.1455_56.peg or 656440.3.1456_56.peg.
- 4-OH-midazolam-glucuronide + H2O -> 4-OH-midazolam + D-glucuronate in the cytosol. 4-OH-midazolam-glucuronide beta-glucuronidase, encoded by 656440.3.1455_56.peg or 656440.3.1456_56.peg.
- 4-Hydroxydiclofenac Glucuronide + H2O -> 4-Hydroxydiclofenac + D-glucuronate + H+ in the cytosol. 4-Hydroxydiclofenac Glucuronide beta-glucuronidase, encoded by 656440.3.1455_56.peg or 656440.3.1456_56.peg.
- 4-Hydroxybenzyl Ketoprofen Glucuronide + H2O -> 4-Hydroxybenzyl Ketoprofen + D-glucuronate + H+ in the cytosol. 4-Hydroxybenzyl Ketoprofen Glucuronide beta-glucuronidase, encoded by 656440.3.1455_56.peg or 656440.3.1456_56.peg.
- 4-Hydroxy Levamisole Glucuronide + H2O -> 4-Hydroxy Levamisole (M1) + D-glucuronate in the cytosol. 4-Hydroxy Levamisole Glucuronide beta-glucuronidase, encoded by 656440.3.1455_56.peg or 656440.3.1456_56.peg.
- 4-Hydroxymethamphetamine Glucuronide + H2O -> 4-Hydroxymethamphetamine + D-glucuronate + H+ in the cytosol. 4-Hydroxymethamphetamine Glucuronide beta-glucuronidase, encoded by 656440.3.1455_56.peg or 656440.3.1456_56.peg.
- 4-Hydroxypropranolol Glucuronide + H2O -> 4-Hydroxypropanolol + D-glucuronate in the cytosol. 4-Hydroxypropranolol Glucuronide beta-glucuronidase, encoded by 656440.3.1455_56.peg or 656440.3.1456_56.peg.
- 4-Hydroxy Triazolam Glucuronide + H2O -> 4-Hydroxytriazolam + D-glucuronate in the cytosol. 4-Hydroxy Triazolam Glucuronide beta-glucuronidase, encoded by 656440.3.1455_56.peg or 656440.3.1456_56.peg.
- 4-Hydroxyvoriconazole Glucuronide + H2O -> 4-Hydroxyvoriconazole + D-glucuronate + H+ in the cytosol. 4-Hydroxyvoriconazole Glucuronide beta-glucuronidase, encoded by 656440.3.1455_56.peg or 656440.3.1456_56.peg.
- 5,6-Dihydro-5-fluorouracil + NADP+ <-> 5-Fluorouracil + H+ + NADPH in the cytosol. Dihydrouracil Dehydrogenase (NADP) (5,6-dihydro-fluorouracil), encoded by 656440.3.2131_36.peg.
- 5-hydroxy-fluvastatin-glucuronide + H2O -> 5-hydroxy-fluvastatin + D-glucuronate in the cytosol. 5-hydroxy-fluvastatin-glucuronide beta-glucuronidase, encoded by 656440.3.1455_56.peg or 656440.3.1456_56.peg.
- 5-Hydroxy-Sulfapyridine-O-Glucuronide + H2O -> 5-Hydroxy-Sulfapyridine + D-glucuronate + H+ in the cytosol. 5-Hydroxy-Sulfapyridine-O-Glucuronide beta-glucuronidase, encoded by 656440.3.1455_56.peg or 656440.3.1456_56.peg.
- 6-beta-OH-gliclazide-glucuronide + H2O -> 6-beta-OH-gliclazide + D-glucuronate in the cytosol. 6-beta-OH-gliclazide-glucuronide beta-glucuronidase, encoded by 656440.3.1455_56.peg or 656440.3.1456_56.peg.
- 6-hydroxy-fluvastatin-glucuronide + H2O -> 6-hydroxy-fluvastatin + D-glucuronate in the cytosol. 6-hydroxy-fluvastatin-glucuronide beta-glucuronidase, encoded by 656440.3.1455_56.peg or 656440.3.1456_56.peg.
- 7-beta-OH-gliclazide-glucuronide + H2O -> 7-beta-OH-gliclazide + D-glucuronate in the cytosol. 7-beta-OH-gliclazide beta-glucuronidase, encoded by 656440.3.1455_56.peg or 656440.3.1456_56.peg.
- 7-hydroxy-Efavirenz Glucuronide + H2O -> 7-hydroxy-Efavirenz + D-glucuronate + H+ in the cytosol. 7-hydroxy-Efavirenz Glucuronide beta-glucuronidase, encoded by 656440.3.1455_56.peg or 656440.3.1456_56.peg.
- 8,14-Dihydroxyefavirenz Glucuronide + H2O -> 8,14-Dihydroxyefavirenz + D-glucuronate + H+ in the cytosol. 8 14-Dihydroxyefavirenz Glucuronide beta-glucuronidase, encoded by 656440.3.1455_56.peg or 656440.3.1456_56.peg.
- 8-hydroxy-Efavirenz Glucuronide + H2O -> 8-hydroxy-Efavirenz + D-glucuronate + H+ in the cytosol. 8-hydroxy-Efavirenz Glucuronide beta-glucuronidase, encoded by 656440.3.1455_56.peg or 656440.3.1456_56.peg.
- 5-Aminosalicylic Acid (Mesalamine) + Acetyl-CoA -> N-Acetyl-5-Aminosalicylic Acid + CoA in the cytosol. 5-aminosalicylic acid acetylation, encoded by 656440.3.1335_48.peg.
- Acetaminophen glucuronide + H2O -> acetaminophen/ paracetamol + D-glucuronate in the cytosol. Acetaminophen glucuronide beta-glucuronidase, encoded by 656440.3.1455_56.peg or 656440.3.1456_56.peg.
- Acetaminophen Glucuronide + H2O -> acetaminophen/ paracetamol + D-glucuronate in the cytosol. Acetaminophen Glucuronide beta-glucuronidase, encoded by 656440.3.1455_56.peg or 656440.3.1456_56.peg.
- Acetyl 4-Aminobenzoylglycine Glucuronide + H2O -> Acetyl 4-Aminobenzoylglycine + D-glucuronate in the cytosol. Acetyl 4-Aminobenzoylglycine Glucuronide beta-glucuronidase, encoded by 656440.3.1455_56.peg or 656440.3.1456_56.peg.
- O2 [periplasm] + R788 (Fostamatinib) [periplasm] -> CO2 [periplasm] + H+ [cytosol] + phosphate [cytosol] + R406 [periplasm]. Glycerone Phosphate Phosphohydrolase (Fostamatinib), periplasmatic, no gene assigned.
- 4-Hydroxyalprazolam Glucuronide + H2O -> 4-Hydroxyalprazolam + D-glucuronate in the cytosol. 4-Hydroxyalprazolam Glucuronide beta-glucuronidase, encoded by 656440.3.1455_56.peg or 656440.3.1456_56.peg.
- Alpha-Hydroxyalprazolam Glucuronide + H2O -> Alpha-Hydroxyalprazolam + D-glucuronate in the cytosol. Alpha-Hydroxyalprazolam Glucuronide beta-glucuronidase, encoded by 656440.3.1455_56.peg or 656440.3.1456_56.peg.
- Desmethylalfentanil Glucuronide (AM14 Glucuronide) + H2O -> Desmethylalfentanil (AM14) + D-glucuronate + H+ in the cytosol. Desmethylalfentanil Glucuronide (AM14 Glucuronide) beta-glucuronidase, encoded by 656440.3.1455_56.peg or 656440.3.1456_56.peg.
- AM1c-glucuronide (cyclosporine) + H2O -> AM1c (cyclosporine) + D-glucuronate in the cytosol. AM1c-glucuronide (cyclosporine) beta-glucuronidase, encoded by 656440.3.1455_56.peg or 656440.3.1456_56.peg.
- N-(4-Hydroxyphenyl)Propanamide Glucuronide (AM5 Glucuronide) + H2O -> N-(4-Hydroxyphenyl)Propanamide (AM5) + D-glucuronate + H+ in the cytosol. N-(4-Hydroxyphenyl)Propanamide Glucuronide (AM5 Glucuronide) beta-glucuronidase, encoded by 656440.3.1455_56.peg or 656440.3.1456_56.peg.
- Desmethylnoralfentanil Glucuronide (AM6 Glucuronide) + H2O -> Desmethylnoralfentanil (AM6) + D-glucuronate + H+ in the cytosol. Desmethylnoralfentanil Glucuronide (AM6 Glucuronide) beta-glucuronidase, encoded by 656440.3.1455_56.peg or 656440.3.1456_56.peg.
- Carboxylamiodarone Glucuronide (M19) + H2O -> Carboxylamiodarone (M12) + D-glucuronate + H+ in the cytosol. Carboxylamiodarone Glucuronide (M19) beta-glucuronidase, encoded by 656440.3.1455_56.peg or 656440.3.1456_56.peg.
- Amiodarone Glucuronide (M16) + H2O -> Amiodarone + D-glucuronate + H+ in the cytosol. Amiodarone Glucuronide (M16) beta-glucuronidase, encoded by 656440.3.1455_56.peg or 656440.3.1456_56.peg.
- Amantadine M6 Glucuronide + H2O -> Oxidation Product Of M3 M6 + D-glucuronate in the cytosol. Amantadine M6 Glucuronide beta-glucuronidase, encoded by 656440.3.1455_56.peg or 656440.3.1456_56.peg.
- 4-Aminobenzoylglycine Glucuronide + H2O -> 4-Aminobenzoylglycine + D-glucuronate in the cytosol. 4-Aminobenzoylglycine Glucuronide beta-glucuronidase, encoded by 656440.3.1455_56.peg or 656440.3.1456_56.peg.
- atorvastatin-acyl-glucuronide / G2 -> atorvastatin-lactone + D-glucuronate in the cytosol. atorvastatin-acyl-glucuronide / G2 beta-glucuronidase, encoded by 656440.3.1455_56.peg or 656440.3.1456_56.peg.
- atorvastatin-ether-glucuronide -G1 + 2 H2O -> atorvastatin-acid + 2 D-glucuronate in the cytosol. atorvastatin-ether-glucuronide -G1 beta-glucuronidase, encoded by 656440.3.1455_56.peg or 656440.3.1456_56.peg.
- atorvastatin-lactone-ether-glucuronide / G3 + H2O -> atorvastatin-lactone + D-glucuronate in the cytosol. atorvastatin-lactone-ether-glucuronide / G3 beta-glucuronidase, encoded by 656440.3.1455_56.peg or 656440.3.1456_56.peg.
- Bis-(P-Hydroxy-Phenyl)-Pyridyl-2-Methane Glucuronide + H2O -> (Bis-(P-Hydroxyphenyl)-Pyridyl-2-Methane + D-glucuronate + H+ in the cytosol. Bis-(P-Hydroxy-Phenyl)-Pyridyl-2-Methane Glucuronide beta-glucuronidase, encoded by 656440.3.1455_56.peg or 656440.3.1456_56.peg.
- BILR M10 + H2O -> BILR 355 + D-glucuronate + H+ in the cytosol. BILR M10 beta-glucuronidase, encoded by 656440.3.1455_56.peg or 656440.3.1456_56.peg.
- BILR M12 + H2O -> BILR M7 + D-glucuronate + H+ in the cytosol. BILR M12 beta-glucuronidase, encoded by 656440.3.1455_56.peg or 656440.3.1456_56.peg.
- BILR M15 + H2O -> BILR M14 + D-glucuronate + H+ in the cytosol. BILR M15 beta-glucuronidase, encoded by 656440.3.1455_56.peg or 656440.3.1456_56.peg.
- BILR M16 + H2O -> BILR 355 + D-glucuronate + H+ in the cytosol. BILR M16 beta-glucuronidase, encoded by 656440.3.1455_56.peg or 656440.3.1456_56.peg.
- Bosentan Glucuronide + H2O -> Bosentan + D-glucuronate + H+ in the cytosol. Bosentan Glucuronide beta-glucuronidase, encoded by 656440.3.1455_56.peg or 656440.3.1456_56.peg.
- Benzoic Acid Glucuronide + H2O -> benzoate + D-glucuronate + H+ in the cytosol. Benzoic Acid Glucuronide beta-glucuronidase, encoded by 656440.3.1455_56.peg or 656440.3.1456_56.peg.
- Chloramphenicol [periplasm] + H+ [cytosol] + NADPH [cytosol] <-> H2O [cytosol] + NADP+ [cytosol] + Nitrosochloramphenicol [periplasm]. Chloramphenicol Microbiota nitroreduction, periplasmatic, no gene assigned.
- S-carboxy ibuprofen glucuronide + H2O -> S-carboxy ibuprofen + D-glucuronate + H+ in the cytosol. S-carboxy ibuprofen beta-glucuronidase, encoded by 656440.3.1455_56.peg or 656440.3.1456_56.peg.
- Carbamazepine Glucuronide + H2O -> Carbamazepine + D-glucuronate in the cytosol. Carbamazepine Glucuronide beta-glucuronidase, encoded by 656440.3.1455_56.peg or 656440.3.1456_56.peg.
- 4 H+ [cytosol] + 0.5 O2 [cytosol] + Ubiquinol-8 [cytosol] -> H2O [cytosol] + 4 H+ [periplasm] + Ubiquinone-8 [cytosol]. Cytochrome Cbb3 oxidase (Ubiquinol), periplasmatic, no gene assigned.
- CD6168 Glucuronide + H2O -> CD6168 + D-glucuronate + 2 H+ in the cytosol. CD6168 Glucuronide beta-glucuronidase, encoded by 656440.3.1455_56.peg or 656440.3.1456_56.peg.
- Chloramphenicol 3-Glucuronide + H2O -> Chloramphenicol + D-glucuronate in the cytosol. Chloramphenicol 3-Glucuronide beta-glucuronidase, encoded by 656440.3.1455_56.peg or 656440.3.1456_56.peg.
- Carboxycelecoxib Glucuronide + H2O -> Carboxycelecoxib + D-glucuronate + H+ in the cytosol. Carboxycelecoxib Glucuronide beta-glucuronidase, encoded by 656440.3.1455_56.peg or 656440.3.1456_56.peg.
- Celecoxib Glucuronide + H2O -> Celecoxib + D-glucuronate in the cytosol. Celecoxib Glucuronide beta-glucuronidase, encoded by 656440.3.1455_56.peg or 656440.3.1456_56.peg.
- Clopidogrel Acyl-Beta-D-Glucuronide + H2O -> Clopidogrel Carboxylic Acid + D-glucuronate in the cytosol. Clopidogrel Acyl-Beta-D-Glucuronide beta-glucuronidase, encoded by 656440.3.1455_56.peg or 656440.3.1456_56.peg.
- cerivastatin-M1-glucuronide + H2O -> cerivastatin-M1 + D-glucuronate in the cytosol. cerivastatin-M1-glucuronide beta-glucuronidase, encoded by 656440.3.1455_56.peg or 656440.3.1456_56.peg.
- cerivastatin-M23-glucuronide + H2O -> cerivastatin-M23 + D-glucuronate in the cytosol. cerivastatin-M23-glucuronide beta-glucuronidase, encoded by 656440.3.1455_56.peg or 656440.3.1456_56.peg.
- Clonazepam [periplasm] + 3 H+ [cytosol] + 3 NADPH [cytosol] <-> 7-Aminoclonazepam [periplasm] + 2 H2O [cytosol] + 3 NADP+ [cytosol]. Clonazepam Microbiota nitroreduction, periplasmatic, no gene assigned.
- Deaminated Amiodarone Glucuronide (M14) + H2O -> Deaminated Amiodarone (M5) + D-glucuronate in the cytosol. Deaminated Amiodarone Glucuronide (M14) beta-glucuronidase, encoded by 656440.3.1455_56.peg or 656440.3.1456_56.peg.
- Diclofenac Acyl Glucuronide + H2O -> Diclofenac + D-glucuronate + H+ in the cytosol. Diclofenac Acyl Glucuronide beta-glucuronidase, encoded by 656440.3.1455_56.peg or 656440.3.1456_56.peg.
- Di-N-Desethylamiodarone Glucuronide Conjugate (DDEA_Glc) + H2O -> Di-N-Desethylamiodarone (DDEA) + D-glucuronate in the cytosol. Di-N-Desethylamiodarone Glucuronide Conjugate (DDEA_Glc) beta-glucuronidase, encoded by 656440.3.1455_56.peg or 656440.3.1456_56.peg.
- Desmethylastemozole Glucuronide + H2O -> Desmethylastemizole + D-glucuronate in the cytosol. Desmethylastemozole Glucuronide beta-glucuronidase, encoded by 656440.3.1455_56.peg or 656440.3.1456_56.peg.
- Digoxin 16-Glucuronide + H2O -> Digoxin + D-glucuronate + H+ in the cytosol. Digoxin 16-Glucuronide beta-glucuronidase, encoded by 656440.3.1455_56.peg or 656440.3.1456_56.peg.
- Deleobuvir Glucuronide + H2O -> Deleobuvir + D-glucuronate + 2 H+ in the cytosol. Deleobuvir Glucuronide beta-glucuronidase, encoded by 656440.3.1455_56.peg or 656440.3.1456_56.peg.
- Donepezil Metabolite M11 + H2O -> 6-O-Desmethyldonepezil + D-glucuronate in the cytosol. Donepezil Metabolite M11 beta-glucuronidase, encoded by 656440.3.1455_56.peg or 656440.3.1456_56.peg.
- Donepezil Metabolite M12 + H2O -> 5-O-Desmethyl Donepezil + D-glucuronate in the cytosol. Donepezil Metabolite M12 beta-glucuronidase, encoded by 656440.3.1455_56.peg or 656440.3.1456_56.peg.
- Donepezil Metabolite M13 + H2O -> Donepezil Metabolite M9 + D-glucuronate in the cytosol. Donepezil Metabolite M13 beta-glucuronidase, encoded by 656440.3.1455_56.peg or 656440.3.1456_56.peg.
- Donepezil Metabolite M14 + H2O -> Donepezil Metabolite M9 + D-glucuronate in the cytosol. Donepezil Metabolite M14 beta-glucuronidase, encoded by 656440.3.1455_56.peg or 656440.3.1456_56.peg.
- Etravarine Dihydroxylated Glucuronide + H2O -> Etravarine Dihydroxylated (M4, M5, M6) + D-glucuronate + H+ in the cytosol. Etravarine Dihydroxylated Glucuronide beta-glucuronidase, encoded by 656440.3.1455_56.peg or 656440.3.1456_56.peg.
- Dihydroxyvoriconazole Glucuronide + H2O -> Dihydroxyvoriconazole + D-glucuronate + H+ in the cytosol. Dihydroxyvoriconazole Glucuronide beta-glucuronidase, encoded by 656440.3.1455_56.peg or 656440.3.1456_56.peg.
- Dextrorphan O-Glucuronide + H2O -> Dextrorphan + D-glucuronate + H+ in the cytosol. Dextrorphan O-Glucuronide beta-glucuronidase, encoded by 656440.3.1455_56.peg or 656440.3.1456_56.peg.
- Efavirenz Glucuronide + H2O -> Efavirenz + D-glucuronate + H+ in the cytosol. Efavirenz Glucuronide beta-glucuronidase, encoded by 656440.3.1455_56.peg or 656440.3.1456_56.peg.
- Eltrombopag Glucuronide (M2) + H2O -> Eltrombopag + D-glucuronate + H+ in the cytosol. Eltrombopag Glucuronide (M2) beta-glucuronidase, encoded by 656440.3.1455_56.peg or 656440.3.1456_56.peg.
- Eltrombopag M4 (Glucuronide Conjugate) + H2O -> D-glucuronate + H+ + Sb_Y (Intermediate Of M4) in the cytosol. Eltrombopag M4 (Glucuronide Conjugate) beta-glucuronidase, encoded by 656440.3.1455_56.peg or 656440.3.1456_56.peg.
- 17beta-estradiol 3-glucosiduronic acid + H2O -> Estradiol c + D-glucuronate + H+ in the cytosol. Estradiol-17-glucuronide beta-glucuronidase, encoded by 656440.3.1455_56.peg or 656440.3.1456_56.peg.
- 16-Glucuronide-estriol + H2O -> Estriol c + D-glucuronate + H+ in the cytosol. Estriol-16-glucuronide beta-glucuronidase, encoded by 656440.3.1455_56.peg or 656440.3.1456_56.peg.
- estrone 3-glucosiduronic acid + H2O -> Estrone cytosol + D-glucuronate + H+ in the cytosol. Estrone-3-glucuronide beta-glucuronidase, encoded by 656440.3.1455_56.peg or 656440.3.1456_56.peg.
- Ezetimibe Glucuronide + H2O -> Ezetimibe + D-glucuronate in the cytosol. Ezetimibe Glucuronide beta-glucuronidase, encoded by 656440.3.1455_56.peg or 656440.3.1456_56.peg.
- 5-Fluorocytosine + H2O + H+ -> 5-Fluorouracil + Ammonium in the cytosol. Cytosine Deaminase (5-Fluorocytosine), encoded by 656440.3.219.peg.
- 5-Fluorocytosine + H2O + H+ -> 5-Fluorouracil + Ammonium in the periplasm. Cytosine Deaminase (5-Fluorocytosine), periplasmatic, no gene assigned.
- fluvstatin-glucuronide + H2O -> fluvastatin + D-glucuronate in the cytosol. fluvstatin-glucuronide beta-glucuronidase, encoded by 656440.3.1455_56.peg or 656440.3.1456_56.peg.
- des-isopropyl-dihydro-fluvastatin-tetranor-glucuronide + H2O -> des-isopropyl-dihydro-fluvastatin-tetranor + D-glucuronate in the cytosol. des-isopropyl-dihydro-fluvastatin-tetranor-glucuronide beta-glucuronidase, encoded by 656440.3.1455_56.peg or 656440.3.1456_56.peg.
- Galantamine Glucuronide + H2O -> D-glucuronate + Galantamine in the cytosol. Galantamine Glucuronide beta-glucuronidase, encoded by 656440.3.1455_56.peg or 656440.3.1456_56.peg.
- Gemfibrozil 1-O-Beta-Glucuronide + H2O -> D-glucuronate + Gemfibrozil + H+ in the cytosol. Gemfibrozil 1-O-Beta-Glucuronide beta-glucuronidase, encoded by 656440.3.1455_56.peg or 656440.3.1456_56.peg.
- M3 Glucuronide + H2O -> D-glucuronate + Gemfibrozil M3 (Benzoic Acid Metabolite) + H+ in the cytosol. M3 Glucuronide beta-glucuronidase, encoded by 656440.3.1455_56.peg or 656440.3.1456_56.peg.